ArabidopsisCoreModel (emilpaulitz/PCM): genome-scale metabolic model of an organism or community that the file does not name (continued)
- Water-water cycle,MetaCyc:ascorbate glutathione cycle: 1, 2
- Nitrogen metabolism,MetaCyc:cyanate degradation,MetaCyc:CO2 fixation into oxaloacetate (anaplerotic): 1, 2
- MetaCyc:L-phenylalanine biosynthesis II,Phenylalanine, tyrosine and tryptophan biosynthesis: 1, 7
- IMP synthesis: 1, 4
- Valine, leucine and isoleucine biosynthesis,: 1, 2
- sulfur assimilation,MetaCyc:assimilatory sulfate reduction II: 1, 5
- sulfur assimilation,MetaCyc:sulfate activation for sulfonation,MetaCyc:assimilatory sulfate reduction II,MetaCyc:assimilatory sulfate reduction IV: 1, 8
- UMP synthesis,Arginine and proline metabolism,MetaCyc:L-arginine biosynthesis II (acetyl cycle),MetaCyc:UMP biosynthesis I,MetaCyc:L-arginine biosynthesis I (via L-ornithine),MetaCyc:ornithine-citrulline shuttle: 1, 3
- IMP synthesis,MetaCyc:5-aminoimidazole ribonucleotide biosynthesis I,Thiamine metabolism: 1, 3
- glutamine synthesis,MetaCyc:ammonia assimilation cycle I,MetaCyc:L-arginine biosynthesis II (acetyl cycle),MetaCyc:glutamate-glutamine shuttle,MetaCyc:L-glutamine biosynthesis I,MetaCyc:Inorganic Nitrogen Assimilation,MetaCyc:ornithine-citrulline shuttle,MetaCyc:ammonia assimilation cycle II: 1, 11
- Cysteine and methionine metabolism,MetaCyc:L-methionine biosynthesis II,MetaCyc:L-threonine biosynthesis,Glycine, serine and threonine metabolism: 1, 4
- Purine metabolism,MetaCyc:adenosine ribonucleotides de novo biosynthesis: 1, 6
- THF recycling,: 1, 2
- nitrate assimilation,MetaCyc:nitrate reduction II (assimilatory): 1, 3
- starch synthesis,Starch and sucrose metabolism,MetaCyc:glucose and glucose-1-phosphate degradation,MetaCyc:sucrose biosynthesis II,MetaCyc:D-galactose degradation I (Leloir pathway),MetaCyc:GDP-alpha-D-glucose biosynthesis,MetaCyc:dTDP-beta-L-rhamnose biosynthesis,MetaCyc:UDP-alpha-D-glucose biosynthesis,MetaCyc:starch biosynthesis,MetaCyc:sucrose degradation II (sucrose synthase),Starch and sucrose metabolism: 1, 12
- pyrophosphate recycling,: 1, 3
- Glycolysis / Gluconeogenesis,MetaCyc:glycolysis I (from glucose 6-phosphate),MetaCyc:Rubisco shunt,MetaCyc:glycolysis IV,MetaCyc:glycolysis II (from fructose 6-phosphate): 1, 7
- PRPP synthesis: 1, 12
- MetaCyc:chorismate biosynthesis from 3-dehydroquinate,Shikimate Pathway: 1, 0
- sulfur assimilation,MetaCyc:assimilatory sulfate reduction IV,MetaCyc:assimilatory sulfate reduction II: 1, 2
- UDP-galactose synthesis,MetaCyc:D-galactose detoxification,MetaCyc:UDP-alpha-D-galactose biosynthesis,MetaCyc:D-galactose degradation I (Leloir pathway),MetaCyc:stachyose degradation: 1, 0
- starch synthesis,Starch and sucrose metabolism,MetaCyc:starch biosynthesis: 1, 8
- fatty acid synthesis,: 1, 8
- CDP-diacylglycerol synthesis, chloroplast: 1, 0
- phosphatidylglycerophosphate synthesis, chloroplast: 1, 3
- glycerolipid metabolism,MetaCyc:sulfoquinovosyl diacylglycerol biosynthesis: 1, 2
- lipid remodeling, heat shock stress: 1, 0
- oxylipin metabolism,MetaCyc:jasmonic acid biosynthesis: 1, 3
- terpenoid backbone biosynthesis, MEP/DOXP pathway,terpenoid backbone biosynthesis,MetaCyc:methylerythritol phosphate pathway II: 1, 2
- terpenoid backbone biosynthesis, MEP/DOXP pathway,terpenoid backbone biosynthesis,MetaCyc:geranyl diphosphate biosynthesis,MetaCyc:trans, trans-farnesyl diphosphate biosynthesis: 1, 3
- terpenoid backbone biosynthesis,MetaCyc:trans, trans-farnesyl diphosphate biosynthesis,MetaCyc:polyisoprenoid biosynthesis: 1, 0
- terpenoid backbone biosynthesis,MetaCyc:geranylgeranyl diphosphate biosynthesis,MetaCyc:plaunotol biosynthesis: 1, 0
- porphyrin and chlorophyll metabolism,MetaCyc:3,8-divinyl-chlorophyllide a biosynthesis I (aerobic, light-dependent): 1, 4
- Redox cofactors: 1, 3
- Carotenoid metabolism,MetaCyc:alpha-carotene biosynthesis,MetaCyc:lutein biosynthesis: 1, 3
- Arginine and proline metabolism: 1, 0
- Alanine, aspartate and glutamate metabolism,MetaCyc:L-asparagine biosynthesis I: 1, 0
- Purine metabolism,pseudo reaction,Nucleotide metabolism,: 1, 0
- pseudo reaction,Nicotinate and nicotinamide metabolism,MetaCyc:NAD(P)/NADPH interconversion: 1, 0
- transport,ABA precursors: 1, 0
- export,ABA precursors: 1, 0
- cytokinin biosynthesis,MetaCyc:trans-zeatin biosynthesis: 1, 0
- transport,cytokinin biosynthesis: 1, 0
- transport,Riboflavin metabolism: 1, 0
- Pyruvate metabolism,Butanoate metabolism: 1, 0
- Alanine, aspartate and glutamate metabolism,Nitrogen metabolism,Arginine and proline metabolism: 1, 1
- porphyrin and chlorophyll metabolism,: 1, 4
- Nicotinate and nicotinamide metabolism,MetaCyc:NAD salvage (plants): 1, 1
- Purine metabolism,Nucleotide metabolism,MetaCyc:adenine and adenosine salvage II: 1, 1
- Alanine, aspartate and glutamate metabolism,Nitrogen metabolism,Arginine and proline metabolism,: 1, 1
- Alanine, aspartate and glutamate metabolism,MetaCyc:S-methyl-5-thio-alpha-D-ribose 1-phosphate degradation I: 1, 1
- Glutathione metabolism,MetaCyc:glutathione-peroxide redox reactions,MetaCyc:reactive oxygen species degradation: 1, 1
- Alanine, aspartate and glutamate metabolism,: 1, 1
- Purine metabolism,Sulfur metabolism,MetaCyc:sulfate activation for sulfonation,MetaCyc:assimilatory sulfate reduction IV: 1, 3
- Glycolysis / Gluconeogenesis,Pyruvate metabolism,MetaCyc:ethanol degradation II: 1, 1
- Glycolysis / Gluconeogenesis,Pyruvate metabolism,: 1, 0
- Plastoquinone biosynthesis,MetaCyc:L-tyrosine degradation I,MetaCyc:3-(4-hydroxyphenyl)pyruvate biosynthesis: 1, 5
- Glutathione metabolism,MetaCyc:gamma-glutamyl cycle (plant pathway),MetaCyc:glutathione degradation,MetaCyc:gamma-glutamyl cycle: 1, 2
- Pantothenate and CoA biosynthesis,: 1, 2
- Starch and sucrose metabolism,: 1, 1
- Pyrimidine metabolism,Nucleotide metabolism,MetaCyc:pyrimidine salvage pathway: 1, 2
- Glycolysis / Gluconeogenesis,Pentose phosphate pathway,MetaCyc:glycolysis IV: 1, 0
- Inositol phosphate metabolism,MetaCyc:myo-inositol biosynthesis: 1, 2
- Glycine, serine and threonine metabolism,Glyoxylate and dicarboxylate metabolism,MetaCyc:photorespiration III,MetaCyc:photorespiration I: 1, 0
- Phenylalanine, tyrosine and tryptophan biosynthesis,: 1, 0
- Purine metabolism,Nucleotide metabolism,MetaCyc:purine deoxyribonucleosides salvage,MetaCyc:guanosine deoxyribonucleotides de novo biosynthesis I: 1, 3
- Nucleotide metabolism,Pyrimidine metabolism,MetaCyc:pyrimidine deoxyribonucleotide phosphorylation,MetaCyc:pyrimidine deoxyribonucleotides de novo biosynthesis I,MetaCyc:pyrimidine deoxyribonucleotides de novo biosynthesis II: 1, 3
- Nucleotide metabolism,Pyrimidine metabolism,MetaCyc:pyrimidine deoxyribonucleotide phosphorylation,MetaCyc:pyrimidine deoxyribonucleotides de novo biosynthesis I: 1, 3
- Nucleotide metabolism,Pyrimidine metabolism,MetaCyc:pyrimidine deoxyribonucleotides de novo biosynthesis I: 1, 3
- Pyruvate metabolism,MetaCyc:methylglyoxal degradation I,MetaCyc:methylglyoxal degradation VIII: 1, 1
- Glycine, serine and threonine metabolism,MetaCyc:glycine betaine biosynthesis III (plants): 1, 1
- Nicotinate and nicotinamide metabolism: 1, 1
- Thiamine metabolism,MetaCyc:hydroxymethylpyrimidine salvage: 1, 1
- Thiamine metabolism,MetaCyc:4-amino-2-methyl-5-diphosphomethylpyrimidine biosynthesis I,MetaCyc:hydroxymethylpyrimidine salvage: 1, 1
- Selenocompound metabolism,MetaCyc:selenate reduction: 1, 4
- Carotenoid biosynthesis,MetaCyc:trans-lycopene biosynthesis II (oxygenic phototrophs and green sulfur bacteria): 1, 1
- Glycine, serine and threonine metabolism,: 1, 0
- Starch and sucrose metabolism,Fructose and mannose metabolism: 1, 1
- terpenoid backbone biosynthesis,MetaCyc:nonaprenyl diphosphate biosynthesis I: 1, 2
- Plastoquinone biosynthesis,MetaCyc:nonaprenyl diphosphate biosynthesis II: 1, 2
- Selenocompound metabolism,: 1, 1
- Carotenoid metabolism,MetaCyc:trans-lycopene biosynthesis II (oxygenic phototrophs and green sulfur bacteria): 1, 1
- Pyruvate metabolism,Calvin-Benson cycle,MetaCyc:TCA cycle variation V (plant),MetaCyc:gluconeogenesis I: 1, 0
- Pyrimidine metabolism,Nucleotide metabolism,MetaCyc:pyrimidine deoxyribonucleotide phosphorylation,MetaCyc:pyrimidine deoxyribonucleotides de novo biosynthesis I,MetaCyc:pyrimidine deoxyribonucleotides de novo biosynthesis II: 1, 0
- Glyoxylate and dicarboxylate metabolism,MetaCyc:superoxide radicals degradation,MetaCyc:reactive oxygen species degradation: 1, 0
- Arginine and proline metabolism,Arginine and proline metabolism,MetaCyc:L-citrulline biosynthesis,MetaCyc:L-arginine degradation VI (arginase 2 pathway),MetaCyc:L-arginine degradation I (arginase pathway),MetaCyc:L-Ndelta-acetylornithine biosynthesis,MetaCyc:urea cycle,MetaCyc:putrescine biosynthesis III: 1, 1
- Pyrimidine metabolism,Nucleotide metabolism,MetaCyc:CMP phosphorylation,MetaCyc:pyrimidine ribonucleotides interconversion: 1, 1
- Ubiquinone and other terpenoid-quinone biosynthesis,Salicylic acid biosynthesis,MetaCyc:2-carboxy-1,4-naphthoquinol biosynthesis,MetaCyc:salicylate biosynthesis I,MetaCyc:1,4-dihydroxy-2-naphthoate biosynthesis II (plants),MetaCyc:salicylate biosynthesis II: 1, 2
- Starch and sucrose metabolism,MetaCyc:trehalose biosynthesis I: 1, 1
- Nucleotide metabolism,Pyrimidine metabolism,MetaCyc:pyrimidine nucleobases salvage I,MetaCyc:pyrimidine salvage pathway: 1, 1
- Ubiquinone and other terpenoid-quinone biosynthesis,Phylloquinone biosynthesis,MetaCyc:2-carboxy-1,4-naphthoquinol biosynthesis: 1, 1
- Thiamine metabolism,MetaCyc:4-amino-2-methyl-5-diphosphomethylpyrimidine biosynthesis I,MetaCyc:4-amino-2-methyl-5-diphosphomethylpyrimidine biosynthesis I: 1, 1
- Arginine and proline metabolism,MetaCyc:putrescine biosynthesis II,MetaCyc:putrescine biosynthesis I: 1, 2
- Pyruvate metabolism,MetaCyc:TCA cycle variation V (plant),MetaCyc:TCA cycle II (plants and fungi): 1, 1
- Cysteine and methionine metabolism,MetaCyc:homocysteine and cysteine interconversion: 1, 0
- MetaCyc:acetyl-CoA biosynthesis from citrate: 1, 0
- Glycine, serine and threonine metabolism,Glyoxylate and dicarboxylate metabolism,: 1, 1
- Sulfur metabolism,MetaCyc:sulfite oxidation IV (sulfite oxidase): 1, 0
- Inositol phosphate metabolism,MetaCyc:1D-myo-inositol hexakisphosphate biosynthesis III (Spirodela polyrrhiza),MetaCyc:myo-inositol biosynthesis: 1, 0
- porphyrin and chlorophyll metabolism,MetaCyc:heme b biosynthesis I (aerobic): 1, 2
- Benzoate degradation,Pyruvate metabolism,Dioxin degradation,Xylene degradation,Degradation of aromatic compounds,: 1, 0
- Ascorbate and aldarate metabolism,Glutathione metabolism: 1, 1
- Porphyrin metabolism: 1, 3
- Alanine, aspartate and glutamate metabolism,Nitrogen metabolism,Arginine and proline metabolism,MetaCyc:L-glutamate degradation I,MetaCyc:L-alanine degradation II (to D-lactate): 1, 1
- Tryptophan metabolism,MetaCyc:serotonin and melatonin biosynthesis II,MetaCyc:serotonin and melatonin biosynthesis II: 1, 2
- Porphyrin metabolism,chlorophyll degradation: 1, 1
- Purine metabolism,Pentose phosphate pathway: 1, 1
- Monoterpenoid biosynthesis,MetaCyc:monoterpene biosynthesis: 1, 1
- Arginine and proline metabolism,MetaCyc:putrescine biosynthesis I: 1, 1
- Ascorbate and aldarate metabolism: 1, 0
- Fructose and mannose metabolism,Biosynthesis of various nucleotide sugars,: 1, 1
- Pyruvate metabolism,Calvin-Benson cycle: 1, 0
- Fructose and mannose metabolism,Biosynthesis of various nucleotide sugars,MetaCyc:GDP-mannose biosynthesis: 1, 0
- Vitamin B6 metabolism,MetaCyc:pyridoxal 5'-phosphate salvage II (plants): 1, 0
- Thiamine metabolism,MetaCyc:thiazole component of thiamine diphosphate biosynthesis III,Thiamine metabolism: 1, 1
- Monoterpenoid biosynthesis,: 1, 1
- Ubiquinone and other terpenoid-quinone biosynthesis: 1, 0
- MetaCyc:NADH repair (eukaryotes): 1, 1
- MetaCyc:NADPH repair (eukaryotes): 1, 1
- Galactose metabolism,Starch and sucrose metabolism: 1, 0
- Nicotinate and nicotinamide metabolism,MetaCyc:NAD(P)/NADPH interconversion: 1, 3
- Cysteine and methionine metabolism,MetaCyc:S-adenosyl-L-methionine biosynthesis,MetaCyc:ethene biosynthesis I (plants),MetaCyc:S-adenosyl-L-methionine salvage II,MetaCyc:L-methionine degradation I (to L-homocysteine): 1, 2
- Purine metabolism,Nucleotide metabolism,MetaCyc:adenine and adenosine salvage VI: 1, 7
- Arginine and proline metabolism,MetaCyc:L-citrulline biosynthesis,MetaCyc:L-arginine degradation VI (arginase 2 pathway),MetaCyc:L-arginine degradation I (arginase pathway),MetaCyc:L-ornithine biosynthesis II,MetaCyc:L-Ndelta-acetylornithine biosynthesis,MetaCyc:L-proline biosynthesis III (from L-ornithine): 1, 3
- glycerolipid metabolism,: 1, 4
- Purine metabolism,Nucleotide metabolism,MetaCyc:adenosine nucleotides degradation I,MetaCyc:guanosine ribonucleotides de novo biosynthesis: 1, 1
- Purine metabolism,Nucleotide metabolism,MetaCyc:guanosine nucleotides degradation I,MetaCyc:guanosine nucleotides degradation II: 1, 3
- Fructose and mannose metabolism,MetaCyc:GDP-mannose biosynthesis: 1, 5
- Pyrimidine metabolism,: 1, 121
- 2-Oxocarboxylic acid metabolism,MetaCyc:TCA cycle variation V (plant),MetaCyc:TCA cycle II (plants and fungi): 1, 5
- terpenoid backbone biosynthesis,MetaCyc:hexaprenyl diphosphate biosynthesis: 1, 13
- Glycine, serine and threonine metabolism,Cysteine and methionine metabolism,MetaCyc:homocysteine and cysteine interconversion: 1, 5
- terpenoid backbone biosynthesis,MetaCyc:heptaprenyl diphosphate biosynthesis: 1, 13
- Glycolysis / Gluconeogenesis,: 1, 19
- Glycolysis / Gluconeogenesis: 1, 0
- Glyoxylate and dicarboxylate metabolism: 1, 5
- Plastoquinone biosynthesis,MetaCyc:L-tyrosine degradation I,MetaCyc:vitamin E biosynthesis (tocopherols),MetaCyc:plastoquinol-9 biosynthesis I: 1, 1
- Glycolysis / Gluconeogenesis,Pyruvate metabolism,MetaCyc:glycolysis I (from glucose 6-phosphate),MetaCyc:gluconeogenesis I,MetaCyc:glycolysis II (from fructose 6-phosphate): 1, 1
- terpenoid backbone biosynthesis,MetaCyc:octaprenyl diphosphate biosynthesis: 1, 13
- Glutathione metabolism,: 1, 0
- Pyrimidine metabolism,Nucleotide metabolism,MetaCyc:pyrimidine deoxyribonucleotides de novo biosynthesis I,MetaCyc:pyrimidine deoxyribonucleotides dephosphorylation,MetaCyc:pyrimidine deoxyribonucleotides de novo biosynthesis II: 1, 0
- Nicotinate and nicotinamide metabolism,: 1, 0
- Inositol phosphate metabolism,MetaCyc:1D-myo-inositol hexakisphosphate biosynthesis III (Spirodela polyrrhiza): 1, 0
- Galactose metabolism,MetaCyc:D-galactose detoxification,MetaCyc:D-galactose degradation I (Leloir pathway),MetaCyc:stachyose degradation: 1, 2
- Pyrimidine metabolism,Nucleotide metabolism,MetaCyc:pyrimidine ribonucleosides salvage II,MetaCyc:pyrimidine ribonucleosides salvage I: 1, 2
- MetaCyc:urea degradation II: 1, 1
- 2-Oxocarboxylic acid metabolism,Arginine and proline metabolism,MetaCyc:L-ornithine biosynthesis I: 1, 2
- Fructose and mannose metabolism,Biosynthesis of various nucleotide sugars,MetaCyc:GDP-L-fucose biosynthesis I (from GDP-D-mannose): 1, 3
- Pentose phosphate pathway,MetaCyc:glucose and glucose-1-phosphate degradation: 1, 0
- Alanine, aspartate and glutamate metabolism,Cyanoamino acid metabolism,MetaCyc:L-asparagine degradation I: 1, 8
- Purine metabolism,Nucleotide metabolism,MetaCyc:guanine and guanosine salvage III: 1, 0
- Fructose and mannose metabolism,: 1, 7
- Alanine, aspartate and glutamate metabolism,Tyrosine metabolism,Butanoate metabolism,Nicotinate and nicotinamide metabolism,MetaCyc:4-aminobutanoate degradation IV,MetaCyc:L-glutamate degradation IV,MetaCyc:4-aminobutanoate degradation I: 1, 3
- Porphyrin metabolism,: 1, 2
- Galactose metabolism,MetaCyc:D-galactose degradation I (Leloir pathway),MetaCyc:stachyose degradation: 1, 0
- MetaCyc:NAD(P)/NADPH interconversion: 1, 5
- Cyanoamino acid metabolism,MetaCyc:cyanide detoxification I,MetaCyc:cyanide degradation,HCN detoxification: 1, 2
- Fructose and mannose metabolism,MetaCyc:GDP-mannose biosynthesis,MetaCyc:mannitol degradation II,MetaCyc:mannitol biosynthesis,MetaCyc:D-mannose degradation I: 1, 2
- Cyanoamino acid metabolism,MetaCyc:cyanide detoxification I,HCN detoxification: 1, 4
- glycerolipid metabolism,MetaCyc:glycerol degradation I: 1, 2
- Purine metabolism,Nucleotide metabolism,MetaCyc:adenosine nucleotides degradation I: 1, 3
- Glycine, serine and threonine metabolism,MetaCyc:L-serine biosynthesis II: 1, 2
- Pentose phosphate pathway,: 1, 1
- Alanine, aspartate and glutamate metabolism,Butanoate metabolism,MetaCyc:L-glutamate degradation IV,MetaCyc:4-aminobutanoate degradation I: 1, 2
- MetaCyc:trehalose biosynthesis I: 1, 13
- Alanine, aspartate and glutamate metabolism,Butanoate metabolism,MetaCyc:L-glutamate degradation IV: 1, 7
- Glycine, serine and threonine metabolism,MetaCyc:glycine biosynthesis: 1, 2
- Cysteine and methionine metabolism,MetaCyc:S-adenosyl-L-methionine salvage II,MetaCyc:L-methionine degradation I (to L-homocysteine): 1, 2
- Galactose metabolism,MetaCyc:D-galactose detoxification,MetaCyc:stachyose degradation: 1, 4
- Propanoate metabolism,: 1, 2
- Salicylic acid biosynthesis: 1, 0
- pseudo reaction,Strigol biosynthesis: 1, 0
- Phylloquinone biosynthesis,MetaCyc:2-carboxy-1,4-naphthoquinol biosynthesis,MetaCyc:1,4-dihydroxy-2-naphthoate biosynthesis II (plants): 1, 0
- Riboflavin metabolism,Riboflavin metabolism: 1, 0
- MetaCyc:vitamin E biosynthesis (tocopherols): 1, 0
- exchange,HCN detoxification: 1, 0
- transport,chlorophyll degradation: 1, 0
- export,Selenocompound metabolism: 1, 0
- MetaCyc:serotonin and melatonin biosynthesis II: 1, 1
- MetaCyc:thiamine diphosphate biosynthesis IV (eukaryotes),Thiamine metabolism: 1, 1

Biomass reaction Carbon limiting biomass: 227.347 Starch, X+2 glucose units [chloroplast] + 2.27742 Maltose [cytosol] + 33.8494 D-Glucose [cytosol] + 0.58559 Adenosine triphosphate [cytosol] + 0.61307 Uridine triphosphate [cytosol] + 45.3982 Sucrose [cytosol] + 14.7742 D-Fructose [cytosol] + 1.15818 Trehalose [cytosol] + 363.883 Cellulose, 2 repeat units [cytosol] + 1.30199 Succinate [mitochondrion] + 77.5839 Fumarate [mitochondrion] + 38.112 Malate [mitochondrion] + 0.31189 Shikimate [chloroplast] + 779.97 Malonyl-acyl-carrier-protein [chloroplast] + 14.6073 L-Ornithine [chloroplast] + 45.7267 L-Glutamine [cytosol] + 90.6841 L-Aspartate [cytosol] + 103.376 L-Glutamate [cytosol] + 61.8204 L-Asparagine [cytosol] + 132.782 L-Serine [cytosol] + 27.9121 L-Cysteine [cytosol] + 0.15305 4-Aminobutyrate [cytosol] + 125.429 L-Threonine [cytosol] + 245.77 Glycine [cytosol] + 30.3798 L-Methionine [cytosol] + 5.53164 Urea [mitochondrion] + 96.8832 L-Proline [cytosol] + 0.49638 Cytidine triphosphate [cytosol] + 0.40478 Guanosine triphosphate [cytosol] + 0.68091 2-Deoxyadenosine 5-triphosphate [cytosol] + 0.40366 2-Deoxycytidine 5-triphosphate [cytosol] + 0.37141 2-Deoxyguanosine 5-triphosphate [cytosol] + 0.69281 2-Deoxythymidine 5-triphosphate [cytosol] + 207.461 L-Alanine [cytosol] + 64.1977 L-Arginine [cytosol] + 92.8976 L-Lysine [cytosol] + 29.8197 L-Histidine [cytosol] + 80.5717 L-Isoleucine [cytosol] + 142.422 L-Leucine [cytosol] + 59.6508 L-Phenylalanine [cytosol] + 15.0859 L-Tryptophan [cytosol] + 42.3346 L-Tyrosine [cytosol] + 131.213 L-Valine [cytosol] => 2673.89 H+ [chloroplast] + 779.97 Acyl-carrier protein [chloroplast]

Biomass reaction Nitrogen limiting biomass: 335.543 Starch, X+2 glucose units [chloroplast] + 5.37965 Maltose [cytosol] + 23.5392 D-Glucose [cytosol] + 0.62086 Adenosine triphosphate [cytosol] + 0.65 Uridine triphosphate [cytosol] + 87.0151 Sucrose [cytosol] + 10.6691 D-Fructose [cytosol] + 2.82436 Trehalose [cytosol] + 363.883 Cellulose, 2 repeat units [cytosol] + 1.62992 Succinate [mitochondrion] + 11.5874 Fumarate [mitochondrion] + 10.8986 Malate [mitochondrion] + 0.19059 Shikimate [chloroplast] + 826.957 Malonyl-acyl-carrier-protein [chloroplast] + 9.64682 L-Ornithine [chloroplast] + 84.1204 L-Glutamine [cytosol] + 154.489 L-Aspartate [cytosol] + 176.895 L-Glutamate [cytosol] + 110.85 L-Asparagine [cytosol] + 224.023 L-Serine [cytosol] + 47.3624 L-Cysteine [cytosol] + 0.58323 4-Aminobutyrate [cytosol] + 204.616 L-Threonine [cytosol] + 415.158 Glycine [cytosol] + 51.8182 L-Methionine [cytosol] + 10.3653 Urea [mitochondrion] + 164.003 L-Proline [cytosol] + 0.52628 Cytidine triphosphate [cytosol] + 0.42916 Guanosine triphosphate [cytosol] + 0.72193 2-Deoxyadenosine 5-triphosphate [cytosol] + 0.42798 2-Deoxycytidine 5-triphosphate [cytosol] + 0.39378 2-Deoxyguanosine 5-triphosphate [cytosol] + 0.73455 2-Deoxythymidine 5-triphosphate [cytosol] + 351.016 L-Alanine [cytosol] + 142.535 L-Arginine [cytosol] + 159.107 L-Lysine [cytosol] + 50.5994 L-Histidine [cytosol] + 136.842 L-Isoleucine [cytosol] + 241.743 L-Leucine [cytosol] + 101.656 L-Phenylalanine [cytosol] + 26.6481 L-Tryptophan [cytosol] + 71.7365 L-Tyrosine [cytosol] + 222.618 L-Valine [cytosol] => 5581.92 H+ [chloroplast] + 826.957 Acyl-carrier protein [chloroplast]